AGORA2 Staphylococcus aureus M0831: Naphthalene degradation
Organism: Staphylococcus aureus M0831
3 reactions and 1 gene.

1. salicylate,NADH:oxygen oxidoreductase (HSNOOX), EC 1.14.13.1
   4-Hydroxymethylsalicylate + 2 H+ + NADH + O2 -> 4-Hydroxymethylcatechol + CO2 + H2O + NAD+  (cytosol)
   Genes: B464_RS13550
   MetaNetX MNXR74932

2. salicylate,NADH:oxygen oxidoreductase (MCREAOOX), EC 1.14.13.1
   2 H+ + m-Cresotic acid + NADH + O2 -> 4-Methylcatechol + CO2 + H2O + NAD+  (cytosol)
   Genes: B464_RS13550
   MetaNetX MNXR60327

3. salicylate,NADH:oxygen oxidoreductase (SNOOX), EC 1.14.13.1
   3-Methylsalicylate + 2 H+ + NADH + O2 -> 3-Methylcatechol + CO2 + H2O + NAD+  (cytosol)
   Genes: B464_RS13550
   MetaNetX MNXR60320